test_dfba_model (Halo-GEM): Reactions with no subsystem (part 7 of 7)
Organism: an organism that the file does not name
2016 reactions and 418 genes.

1674. draw_prot_TD01GL001745_GO0090304
   63.8254 prot_pool_GO0090304 → prot_TD01GL001745 [cytosol]

1675. draw_prot_TD01GL001118_Other
   42.3844 prot_pool_Other → prot_TD01GL001118 [cytosol]

1676. tRNA(m5U54)methyltransferase (No1), EC 2.1.1.35
   S-Adenosyl-L-methionine + 16S rRNA uracil + 0.0151824 prot_TD01GL001118 → S-Adenosyl-L-homocysteine + H+ + a 5-methyluracil54 in tRNA  (cytosol)
   Genes: TD01GL001118
   Rhea 42713; KEGG R00594

1677. draw_prot_TD01GL003120_Other
   23.3915 prot_pool_Other → prot_TD01GL003120 [cytosol]

1678. glyoxalase III (No1)
   H2O + glyoxal + 1.62507e-06 prot_TD01GL003120 → Glycolate + H+  (cytosol)
   Genes: TD01GL003120
   Rhea 51673

1679. glycolate:cation symporter (reversible)
   Glycolate [cytosol] + Sodium [cytosol] → Glycolate [periplasm] + Sodium [periplasm]
   Genes: TD01GL003050

1680. glycolate:cation symporter
   Glycolate [periplasm] + Sodium [periplasm] → Glycolate [cytosol] + Sodium [cytosol]
   Genes: TD01GL003050

1681. draw_prot_TD01GL003161_GO0090304
   79.2167 prot_pool_GO0090304 → prot_TD01GL003161 [cytosol]

1682. draw_prot_TD01GL000439_GO0051186
   22.3529 prot_pool_GO0051186 → prot_TD01GL000439 [cytosol]

1683. draw_prot_TD01GL003182_GO0090304
   40.8122 prot_pool_GO0090304 → prot_TD01GL003182 [cytosol]

1684. draw_prot_TD01GL000543_GO0051186
   55.6706 prot_pool_GO0051186 → prot_TD01GL000543 [cytosol]

1685. draw_prot_TD01GL003192_GO0090304
   40.8921 prot_pool_GO0090304 → prot_TD01GL003192 [cytosol]

1686. draw_prot_TD01GL000640_GO0051186
   35.1289 prot_pool_GO0051186 → prot_TD01GL000640 [cytosol]

1687. draw_prot_TD01GL003206_GO0090304
   35.2301 prot_pool_GO0090304 → prot_TD01GL003206 [cytosol]

1688. draw_prot_TD01GL000706_GO0051186
   42.5403 prot_pool_GO0051186 → prot_TD01GL000706 [cytosol]

1689. draw_prot_TD01GL003229_GO0090304
   58.2899 prot_pool_GO0090304 → prot_TD01GL003229 [cytosol]

1690. draw_prot_TD01GL000737_GO0051186
   18.1564 prot_pool_GO0051186 → prot_TD01GL000737 [cytosol]

1691. draw_prot_TD01GL003241_GO0090304
   37.7317 prot_pool_GO0090304 → prot_TD01GL003241 [cytosol]

1692. draw_prot_TD01GL000934_GO0051186
   32.8096 prot_pool_GO0051186 → prot_TD01GL000934 [cytosol]

1693. draw_prot_TD01GL000497_GO0090304
   22.8938 prot_pool_GO0090304 → prot_TD01GL000497 [cytosol]

1694. draw_prot_TD01GL003249_GO0090304
   106.12 prot_pool_GO0090304 → prot_TD01GL003249 [cytosol]

1695. draw_prot_TD01GL000936_GO0051186
   78.4966 prot_pool_GO0051186 → prot_TD01GL000936 [cytosol]

1696. draw_prot_TD01GL003292_GO0090304
   52.6686 prot_pool_GO0090304 → prot_TD01GL003292 [cytosol]

1697. draw_prot_TD01GL000937_GO0051186
   42.0671 prot_pool_GO0051186 → prot_TD01GL000937 [cytosol]

1698. draw_prot_TD01GL003307_GO0090304
   45.423 prot_pool_GO0090304 → prot_TD01GL003307 [cytosol]

1699. draw_prot_TD01GL001188_GO0051186
   48.3173 prot_pool_GO0051186 → prot_TD01GL001188 [cytosol]

1700. draw_prot_TD01GL003354_GO0090304
   54.3266 prot_pool_GO0090304 → prot_TD01GL003354 [cytosol]

1701. draw_prot_TD01GL001192_GO0051186
   26.2395 prot_pool_GO0051186 → prot_TD01GL001192 [cytosol]

1702. draw_prot_TD01GL003356_GO0090304
   17.0072 prot_pool_GO0090304 → prot_TD01GL003356 [cytosol]

1703. draw_prot_TD01GL001260_GO0051186
   58.9736 prot_pool_GO0051186 → prot_TD01GL001260 [cytosol]

1704. draw_prot_TD01GL003358_GO0090304
   53.581 prot_pool_GO0090304 → prot_TD01GL003358 [cytosol]

1705. draw_prot_TD01GL001357_GO0051186
   34.7456 prot_pool_GO0051186 → prot_TD01GL001357 [cytosol]

1706. draw_prot_TD01GL003488_GO0090304
   54.7163 prot_pool_GO0090304 → prot_TD01GL003488 [cytosol]

1707. draw_prot_TD01GL001464_GO0051186
   65.6879 prot_pool_GO0051186 → prot_TD01GL001464 [cytosol]

1708. draw_prot_TD01GL003490_GO0090304
   31.8218 prot_pool_GO0090304 → prot_TD01GL003490 [cytosol]

1709. draw_prot_TD01GL001554_GO0051186
   23.735 prot_pool_GO0051186 → prot_TD01GL001554 [cytosol]

1710. draw_prot_TD01GL003500_GO0090304
   39.8393 prot_pool_GO0090304 → prot_TD01GL003500 [cytosol]

1711. draw_prot_TD01GL001560_GO0051186
   23.8582 prot_pool_GO0051186 → prot_TD01GL001560 [cytosol]

1712. draw_prot_TD01GL003501_GO0090304
   96.0555 prot_pool_GO0090304 → prot_TD01GL003501 [cytosol]

1713. draw_prot_TD01GL001672_GO0051186
   28.3611 prot_pool_GO0051186 → prot_TD01GL001672 [cytosol]

1714. draw_prot_TD01GL003562_GO0090304
   57.4034 prot_pool_GO0090304 → prot_TD01GL003562 [cytosol]

1715. draw_prot_TD01GL001673_GO0051186
   18.2915 prot_pool_GO0051186 → prot_TD01GL001673 [cytosol]

1716. draw_prot_TD01GL003765_GO0090304
   17.3505 prot_pool_GO0090304 → prot_TD01GL003765 [cytosol]

1717. draw_prot_TD01GL001723_GO0051186
   33.3717 prot_pool_GO0051186 → prot_TD01GL001723 [cytosol]

1718. draw_prot_TD01GL000909_GO0006979
   17.9331 prot_pool_GO0006979 → prot_TD01GL000909 [cytosol]

1719. draw_prot_TD01GL001460_GO0006811
   27.9628 prot_pool_GO0006811 → prot_TD01GL001460 [cytosol]

1720. draw_prot_TD01GL000925_GO0055086
   47.9482 prot_pool_GO0055086 → prot_TD01GL000925 [cytosol]

1721. draw_prot_TD01GL001127_GO1901607
   45.92 prot_pool_GO1901607 → prot_TD01GL001127 [cytosol]

1722. draw_prot_TD01GL003705_GO1901607
   52.0574 prot_pool_GO1901607 → prot_TD01GL003705 [cytosol]

1723. draw_prot_TD01GL000007_GO0090304
   75.8341 prot_pool_GO0090304 → prot_TD01GL000007 [cytosol]

1724. draw_prot_TD01GL001746_GO0090304
   51.8278 prot_pool_GO0090304 → prot_TD01GL001746 [cytosol]

1725. draw_prot_TD01GL003812_GO0090304
   31.7376 prot_pool_GO0090304 → prot_TD01GL003812 [cytosol]

1726. draw_prot_TD01GL003558_GO0032787
   62.5127 prot_pool_GO0032787 → prot_TD01GL003558 [cytosol]

1727. draw_prot_TD01GL000945_Other
   37.9482 prot_pool_Other → prot_TD01GL000945 [cytosol]

1728. draw_prot_TD01GL001016_GO0006979
   14.4879 prot_pool_GO0006979 → prot_TD01GL001016 [cytosol]

1729. draw_prot_TD01GL001584_GO0006811
   48.8183 prot_pool_GO0006811 → prot_TD01GL001584 [cytosol]

1730. draw_prot_TD01GL000926_GO0055086
   28.3697 prot_pool_GO0055086 → prot_TD01GL000926 [cytosol]

1731. draw_prot_TD01GL001226_GO1901607
   21.9109 prot_pool_GO1901607 → prot_TD01GL001226 [cytosol]

1732. draw_prot_TD01GL003795_GO1901607
   37.7478 prot_pool_GO1901607 → prot_TD01GL003795 [cytosol]

1733. draw_prot_TD01GL000008_GO0090304
   37.2305 prot_pool_GO0090304 → prot_TD01GL000008 [cytosol]

1734. draw_prot_TD01GL001763_GO0090304
   26.2066 prot_pool_GO0090304 → prot_TD01GL001763 [cytosol]

1735. draw_prot_TD01GL001871_Other
   27.7442 prot_pool_Other → prot_TD01GL001871 [cytosol]

1736. draw_prot_TD01GL001045_GO0006979
   55.2339 prot_pool_GO0006979 → prot_TD01GL001045 [cytosol]

1737. draw_prot_TD01GL001586_GO0006811
   29.9827 prot_pool_GO0006811 → prot_TD01GL001586 [cytosol]

1738. draw_prot_TD01GL000146_GO0006629
   27.5573 prot_pool_GO0006629 → prot_TD01GL000146 [cytosol]

1739. draw_prot_TD01GL001102_GO0055086
   51.2787 prot_pool_GO0055086 → prot_TD01GL001102 [cytosol]

1740. draw_prot_TD01GL000546_GO0006520
   38.9026 prot_pool_GO0006520 → prot_TD01GL000546 [cytosol]

1741. draw_prot_TD01GL001227_GO1901607
   35.8607 prot_pool_GO1901607 → prot_TD01GL001227 [cytosol]

1742. draw_prot_TD01GL000033_GO0090304
   26.6934 prot_pool_GO0090304 → prot_TD01GL000033 [cytosol]

1743. draw_prot_TD01GL001823_GO0090304
   14.2943 prot_pool_GO0090304 → prot_TD01GL001823 [cytosol]

1744. draw_prot_TD01GL002318_Other
   28.4542 prot_pool_Other → prot_TD01GL002318 [cytosol]

1745. draw_prot_TD01GL001130_GO0006979
   15.0035 prot_pool_GO0006979 → prot_TD01GL001130 [cytosol]

1746. draw_prot_TD01GL001587_GO0006811
   23.9963 prot_pool_GO0006811 → prot_TD01GL001587 [cytosol]

1747. draw_prot_TD01GL000009_GO0005975
   35.4544 prot_pool_GO0005975 → prot_TD01GL000009 [cytosol]

1748. draw_prot_TD01GL000147_GO0006629
   43.0959 prot_pool_GO0006629 → prot_TD01GL000147 [cytosol]

1749. beta-ketoacyl [acyl-carrier protein] synthase;3-oxoacyl-[acyl-carrier-protein] synthase (No1), EC 2.3.1.41
   Long-Chain-Acyl-ACPs + Malonyl-[acyl-carrier protein] + H+ + 0.0542375 prot_TD01GL000147 → Acyl carrier protein + CO2 + a long-chain 3-ketoacyl-[acp]  (cytosol)
   Genes: TD01GL000147
   KEGG R02768

1750. draw_prot_TD01GL001120_GO0055086
   35.6744 prot_pool_GO0055086 → prot_TD01GL001120 [cytosol]

1751. dihydroorotate dehydrogenase (No1), EC 1.3.5.2
   (S)-Dihydroorotate + UQ + 0.000350532 prot_TD01GL001120 → Orotate + UQH2  (cytosol)
   Genes: TD01GL001120
   Rhea 28690

1752. dihydroorotate dehydrogenase (MQ) (No1), EC 1.3.5.2
   (S)-Dihydroorotate + Menaquinones + 1.15486e-05 prot_TD01GL001120 → MQH2 + Orotate  (cytosol)
   Genes: TD01GL001120

1753. draw_prot_TD01GL000726_GO0006520
   21.3291 prot_pool_GO0006520 → prot_TD01GL000726 [cytosol]

1754. draw_prot_TD01GL001228_GO1901607
   29.3549 prot_pool_GO1901607 → prot_TD01GL001228 [cytosol]

1755. draw_prot_TD01GL000056_GO0090304
   58.9837 prot_pool_GO0090304 → prot_TD01GL000056 [cytosol]

1756. draw_prot_TD01GL001826_GO0090304
   13.3252 prot_pool_GO0090304 → prot_TD01GL001826 [cytosol]

1757. draw_prot_TD01GL001029_Other
   41.9126 prot_pool_Other → prot_TD01GL001029 [cytosol]

1758. draw_prot_TD01GL001193_GO0006979
   55.727 prot_pool_GO0006979 → prot_TD01GL001193 [cytosol]

1759. draw_prot_TD01GL001589_GO0006811
   45.8036 prot_pool_GO0006811 → prot_TD01GL001589 [cytosol]

1760. draw_prot_TD01GL000011_GO0005975
   60.3671 prot_pool_GO0005975 → prot_TD01GL000011 [cytosol]

1761. draw_prot_TD01GL000148_GO0006629
   18.9055 prot_pool_GO0006629 → prot_TD01GL000148 [cytosol]

1762. draw_prot_TD01GL001184_GO0055086
   33.8684 prot_pool_GO0055086 → prot_TD01GL001184 [cytosol]

1763. draw_prot_TD01GL000727_GO0006520
   39.6662 prot_pool_GO0006520 → prot_TD01GL000727 [cytosol]

1764. draw_prot_TD01GL001264_GO1901607
   34.1084 prot_pool_GO1901607 → prot_TD01GL001264 [cytosol]

1765. draw_prot_TD01GL000067_GO0090304
   50.9497 prot_pool_GO0090304 → prot_TD01GL000067 [cytosol]

1766. draw_prot_TD01GL001870_GO0090304
   24.5674 prot_pool_GO0090304 → prot_TD01GL001870 [cytosol]

1767. draw_prot_TD01GL000621_Other
   25.7211 prot_pool_Other → prot_TD01GL000621 [cytosol]

1768. draw_prot_TD01GL001194_GO0006979
   20.9515 prot_pool_GO0006979 → prot_TD01GL001194 [cytosol]

1769. draw_prot_TD01GL002075_GO0006811
   33.9445 prot_pool_GO0006811 → prot_TD01GL002075 [periplasm]

1770. draw_prot_TD01GL000018_GO0005975
   50.7665 prot_pool_GO0005975 → prot_TD01GL000018 [cytosol]

1771. draw_prot_TD01GL000249_GO0006629
   44.4286 prot_pool_GO0006629 → prot_TD01GL000249 [cytosol]

1772. draw_prot_TD01GL001254_GO0055086
   25.2076 prot_pool_GO0055086 → prot_TD01GL001254 [cytosol]

1773. draw_prot_TD01GL000854_GO0006520
   36.2349 prot_pool_GO0006520 → prot_TD01GL000854 [cytosol]

1774. draw_prot_TD01GL001559_GO1901607
   46.3914 prot_pool_GO1901607 → prot_TD01GL001559 [cytosol]

1775. draw_prot_TD01GL000134_GO0090304
   75.7009 prot_pool_GO0090304 → prot_TD01GL000134 [cytosol]

1776. draw_prot_TD01GL001882_GO0090304
   66.2808 prot_pool_GO0090304 → prot_TD01GL001882 [cytosol]

1777. draw_prot_TD01GL003392_Other
   58.6267 prot_pool_Other → prot_TD01GL003392 [cytosol]

1778. draw_prot_TD01GL001833_GO0006979
   22.2311 prot_pool_GO0006979 → prot_TD01GL001833 [cytosol]

1779. draw_prot_TD01GL002874_GO0006811
   29.026 prot_pool_GO0006811 → prot_TD01GL002874 [cytosol]

1780. draw_prot_TD01GL000389_GO0005975
   40.7297 prot_pool_GO0005975 → prot_TD01GL000389 [cytosol]

1781. draw_prot_TD01GL000278_GO0006629
   24.8331 prot_pool_GO0006629 → prot_TD01GL000278 [cytosol]

1782. draw_prot_TD01GL001640_GO0055086
   56.2048 prot_pool_GO0055086 → prot_TD01GL001640 [cytosol]

1783. draw_prot_TD01GL001167_GO0006520
   40.6173 prot_pool_GO0006520 → prot_TD01GL001167 [cytosol]

1784. draw_prot_TD01GL001627_GO1901607
   51.7529 prot_pool_GO1901607 → prot_TD01GL001627 [cytosol]

1785. draw_prot_TD01GL000156_GO0090304
   53.1484 prot_pool_GO0090304 → prot_TD01GL000156 [cytosol]

1786. draw_prot_TD01GL001891_GO0090304
   31.0782 prot_pool_GO0090304 → prot_TD01GL001891 [cytosol]

1787. draw_prot_TD01GL002125_Other
   40.624 prot_pool_Other → prot_TD01GL002125 [cytosol]

1788. draw_prot_TD01GL001861_GO0006979
   49.7547 prot_pool_GO0006979 → prot_TD01GL001861 [cytosol]

1789. draw_prot_TD01GL002875_GO0006811
   38.5926 prot_pool_GO0006811 → prot_TD01GL002875 [cytosol]

1790. draw_prot_TD01GL000429_GO0005975
   49.8416 prot_pool_GO0005975 → prot_TD01GL000429 [cytosol]

1791. draw_prot_TD01GL000296_GO0006629
   36.1508 prot_pool_GO0006629 → prot_TD01GL000296 [cytosol]

1792. draw_prot_TD01GL001652_GO0055086
   21.283 prot_pool_GO0055086 → prot_TD01GL001652 [cytosol]

1793. draw_prot_TD01GL001339_GO0006520
   45.5374 prot_pool_GO0006520 → prot_TD01GL001339 [cytosol]

1794. cysteine sulfinate desulfinase (No1)
   3-Sulfino-L-alanine + H2O + 7.10778e-05 prot_TD01GL001339 → L-Alanine + H+ + sulfite  (cytosol)
   Genes: TD01GL001339
   Rhea 28278; KEGG R00863

1795. draw_prot_TD01GL001628_GO1901607
   24.5264 prot_pool_GO1901607 → prot_TD01GL001628 [cytosol]

1796. draw_prot_TD01GL000171_GO0090304
   35.3479 prot_pool_GO0090304 → prot_TD01GL000171 [cytosol]

1797. draw_prot_TD01GL002012_GO0090304
   76.2255 prot_pool_GO0090304 → prot_TD01GL002012 [cytosol]

1798. draw_prot_TD01GL002455_Other
   42.0915 prot_pool_Other → prot_TD01GL002455 [cytosol]

1799. draw_prot_TD01GL002135_GO0006979
   35.1196 prot_pool_GO0006979 → prot_TD01GL002135 [cytosol]

1800. draw_prot_TD01GL002876_GO0006811
   35.3119 prot_pool_GO0006811 → prot_TD01GL002876 [cytosol]

1801. draw_prot_TD01GL000570_GO0005975
   60.2281 prot_pool_GO0005975 → prot_TD01GL000570 [cytosol]

1802. butanoate-CoA ligase (No1), EC 6.2.1.2
   ATP + butanoate + CoA + 2.73482e-06 prot_TD01GL000570 → AMP + Butanoyl-CoA + Diphosphate  (cytosol)
   Genes: TD01GL000570

1803. 3-pentenoate-CoA ligase (No1), EC 6.2.1.2
   ATP + CoA + 3-pentenoate + 3.0042e-07 prot_TD01GL000570 → AMP + 3-pentenoyl-CoA + Diphosphate  (cytosol)
   Genes: TD01GL000570

1804. pentanoate-CoA ligase (No1), EC 6.2.1.2
   ATP + CoA + pentanoate + 0.00226041 prot_TD01GL000570 → AMP + pentanoyl-CoA + Diphosphate  (cytosol)
   Genes: TD01GL000570

1805. draw_prot_TD01GL000474_GO0006629
   55.8984 prot_pool_GO0006629 → prot_TD01GL000474 [cytosol]

1806. draw_prot_TD01GL001653_GO0055086
   27.7018 prot_pool_GO0055086 → prot_TD01GL001653 [cytosol]

1807. draw_prot_TD01GL001524_GO0006520
   33.1184 prot_pool_GO0006520 → prot_TD01GL001524 [cytosol]

1808. draw_prot_TD01GL001629_GO1901607
   38.4478 prot_pool_GO1901607 → prot_TD01GL001629 [cytosol]

1809. methylthioalkylmalate dehydrogenase (No1), EC 1.1.1.85
   3-[(3'-methylsulfanyl)propyl]malate + NAD+ + 0.000130226 prot_TD01GL001629 → CO2 + 6-(methylsulfanyl)-2-oxohexanoate + NADH  (cytosol)
   Genes: TD01GL001629
   KEGG R08625

1810. methylthioalkylmalate dehydrogenase (No1), EC 1.1.1.85
   3-[(7'-methylsulfanyl)heptyl]malate + NAD+ + 0.000183524 prot_TD01GL001629 → CO2 + 10-(methylsulfanyl)-2-oxodecanoate + NADH  (cytosol)
   Genes: TD01GL001629
   KEGG R08646

1811. methylthioalkylmalate dehydrogenase (No1), EC 1.1.1.85
   3-[(6'-methylsulfanyl)hexyl]malate + NAD+ + 0.00427574 prot_TD01GL001629 → CO2 + 9-(methylsulfanyl)-2-oxononanoate + NADH  (cytosol)
   Genes: TD01GL001629
   KEGG R08642

1812. methylthioalkylmalate dehydrogenase (No1), EC 1.1.1.85
   3-[(5'-methylsulfanyl)pentyl]malate + NAD+ + 8.36465e-07 prot_TD01GL001629 → CO2 + 8-(methylsulfanyl)-2-oxooctanoate + NADH  (cytosol)
   Genes: TD01GL001629
   KEGG R08636

1813. methylthioalkylmalate dehydrogenase (No1), EC 1.1.1.85
   3-[(4'-methylsulfanyl)butyl]malate + NAD+ + 4.75845e-06 prot_TD01GL001629 → CO2 + 7-(methylsulfanyl)-2-oxoheptanoate + NADH  (cytosol)
   Genes: TD01GL001629
   KEGG R08629

1814. draw_prot_TD01GL000224_GO0090304
   20.2344 prot_pool_GO0090304 → prot_TD01GL000224 [cytosol]

1815. draw_prot_TD01GL002020_GO0090304
   23.4778 prot_pool_GO0090304 → prot_TD01GL002020 [cytosol]

1816. draw_prot_TD01GL000541_Other
   56.3154 prot_pool_Other → prot_TD01GL000541 [cytosol]

1817. draw_prot_TD01GL002145_GO0006979
   86.3699 prot_pool_GO0006979 → prot_TD01GL002145 [cytosol]

1818. draw_prot_TD01GL003013_GO0006811
   27.7789 prot_pool_GO0006811 → prot_TD01GL003013 [cytosol]

1819. draw_prot_TD01GL000732_GO0005975
   31.1924 prot_pool_GO0005975 → prot_TD01GL000732 [cytosol]

1820. draw_prot_TD01GL000528_GO0006629
   29.8223 prot_pool_GO0006629 → prot_TD01GL000528 [cytosol]

1821. CTP:2,3,4-saturated L-phosphatidate cytidylyltransferase (No1), EC 2.7.7.41
   2-3-4-Saturated-L-Phosphatidates + CTP + H+ + 1.44227e-07 prot_TD01GL000528 → CDP-1,2-diglyceride + Diphosphate  (cytosol)
   Genes: TD01GL000528

1822. draw_prot_TD01GL001654_GO0055086
   37.3302 prot_pool_GO0055086 → prot_TD01GL001654 [cytosol]

1823. draw_prot_TD01GL002004_GO0006520
   80.8489 prot_pool_GO0006520 → prot_TD01GL002004 [cytosol]

1824. draw_prot_TD01GL001630_GO1901607
   40.3588 prot_pool_GO1901607 → prot_TD01GL001630 [cytosol]

1825. draw_prot_TD01GL000240_GO0090304
   52.9264 prot_pool_GO0090304 → prot_TD01GL000240 [cytosol]

1826. draw_prot_TD01GL002062_GO0090304
   27.3067 prot_pool_GO0090304 → prot_TD01GL002062 [cytosol]

1827. draw_prot_TD01GL000185_Other
   77.9686 prot_pool_Other → prot_TD01GL000185 [cytosol]

1828. draw_prot_TD01GL002558_GO0006979
   18.3775 prot_pool_GO0006979 → prot_TD01GL002558 [cytosol]

1829. draw_prot_TD01GL003407_GO0006811
   35.7171 prot_pool_GO0006811 → prot_TD01GL003407 [cytosol]

1830. draw_prot_TD01GL000850_GO0005975
   28.5629 prot_pool_GO0005975 → prot_TD01GL000850 [cytosol]

1831. draw_prot_TD01GL000529_GO0006629
   42.0878 prot_pool_GO0006629 → prot_TD01GL000529 [cytosol]

1832. draw_prot_TD01GL001666_GO0055086
   20.4801 prot_pool_GO0055086 → prot_TD01GL001666 [cytosol]

1833. draw_prot_TD01GL002122_GO0006520
   54.4797 prot_pool_GO0006520 → prot_TD01GL002122 [cytosol]

1834. draw_prot_TD01GL001633_GO1901607
   22.9541 prot_pool_GO1901607 → prot_TD01GL001633 [cytosol]

1835. draw_prot_TD01GL000342_GO0090304
   41.5689 prot_pool_GO0090304 → prot_TD01GL000342 [cytosol]

1836. draw_prot_TD01GL002141_GO0090304
   64.1262 prot_pool_GO0090304 → prot_TD01GL002141 [cytosol]

1837. draw_prot_TD01GL001839_Other
   136.06 prot_pool_Other → prot_TD01GL001839 [cytosol]

1838. draw_prot_TD01GL002792_GO0006979
   18.1117 prot_pool_GO0006979 → prot_TD01GL002792 [cytosol]

1839. hydroperoxylinolenate reductase (No1)
   13(S)-HPOTE + NADPH + H+ + 0.000149421 prot_TD01GL002792 → 13(S)-HOT + H2O + NADP+  (cytosol)
   Genes: TD01GL002792

1840. draw_prot_TD01GL003598_GO0006811
   35.3054 prot_pool_GO0006811 → prot_TD01GL003598 [cytosol]

1841. draw_prot_TD01GL000981_GO0005975
   50.9502 prot_pool_GO0005975 → prot_TD01GL000981 [cytosol]

1842. draw_prot_TD01GL000539_GO0006629
   35.542 prot_pool_GO0006629 → prot_TD01GL000539 [cytosol]

1843. draw_prot_TD01GL001667_GO0055086
   19.7006 prot_pool_GO0055086 → prot_TD01GL001667 [cytosol]

1844. draw_prot_TD01GL002123_GO0006520
   61.9579 prot_pool_GO0006520 → prot_TD01GL002123 [cytosol]

1845. draw_prot_TD01GL001641_GO1901607
   42.6867 prot_pool_GO1901607 → prot_TD01GL001641 [cytosol]

1846. draw_prot_TD01GL000354_GO0090304
   25.4687 prot_pool_GO0090304 → prot_TD01GL000354 [cytosol]

1847. draw_prot_TD01GL002195_GO0090304
   41.9552 prot_pool_GO0090304 → prot_TD01GL002195 [cytosol]

1848. draw_prot_TD01GL003688_Other
   16.111 prot_pool_Other → prot_TD01GL003688 [cytosol]

1849. D-aminoacyl-tRNA deacylase (No1), EC 3.1.1.96
   H2O + D-aminoacyl-tRNAs + 3.45739e-05 prot_TD01GL003688 → D-Amino-Acids + H+ + an uncharged tRNA  (cytosol)
   Genes: TD01GL003688
   Rhea 13954

1850. draw_prot_TD01GL002836_GO0006979
   37.7532 prot_pool_GO0006979 → prot_TD01GL002836 [cytosol]

1851. draw_prot_TD01GL003599_GO0006811
   35.4198 prot_pool_GO0006811 → prot_TD01GL003599 [cytosol]

1852. draw_prot_TD01GL000990_GO0005975
   59.7157 prot_pool_GO0005975 → prot_TD01GL000990 [cytosol]

1853. draw_prot_TD01GL000657_GO0006629
   40.3078 prot_pool_GO0006629 → prot_TD01GL000657 [cytosol]

1854. draw_prot_TD01GL001669_GO0055086
   23.0193 prot_pool_GO0055086 → prot_TD01GL001669 [cytosol]

1855. draw_prot_TD01GL002236_GO0006520
   38.8536 prot_pool_GO0006520 → prot_TD01GL002236 [cytosol]

1856. draw_prot_TD01GL001846_GO1901607
   17.2353 prot_pool_GO1901607 → prot_TD01GL001846 [cytosol]

1857. draw_prot_TD01GL000363_GO0090304
   33.3078 prot_pool_GO0090304 → prot_TD01GL000363 [cytosol]

1858. draw_prot_TD01GL002216_GO0090304
   37.4686 prot_pool_GO0090304 → prot_TD01GL002216 [cytosol]

1859. draw_prot_TD01GL002060_Other
   67.2499 prot_pool_Other → prot_TD01GL002060 [cytosol]

1860. draw_prot_TD01GL002952_GO0006979
   23.8267 prot_pool_GO0006979 → prot_TD01GL002952 [cytosol]

1861. peroxiredoxin (No1)
   Alkyl-Hydro-Peroxides + 2 Reduced glutathione + 3.12894e-05 prot_TD01GL002952 → Alcohols + H2O + Oxidized glutathione  (cytosol)
   Genes: TD01GL002952

1862. draw_prot_TD01GL003663_GO0006811
   32.751 prot_pool_GO0006811 → prot_TD01GL003663 [cytosol]

1863. draw_prot_TD01GL001009_GO0005975
   18.771 prot_pool_GO0005975 → prot_TD01GL001009 [cytosol]

1864. draw_prot_TD01GL000828_GO0006629
   115.363 prot_pool_GO0006629 → prot_TD01GL000828 [cytosol]

1865. draw_prot_TD01GL001675_GO0055086
   33.9124 prot_pool_GO0055086 → prot_TD01GL001675 [cytosol]

1866. draw_prot_TD01GL002289_GO0006520
   33.1929 prot_pool_GO0006520 → prot_TD01GL002289 [cytosol]

1867. draw_prot_TD01GL001900_GO1901607
   30.7541 prot_pool_GO1901607 → prot_TD01GL001900 [cytosol]

1868. draw_prot_TD01GL000375_GO0090304
   51.5559 prot_pool_GO0090304 → prot_TD01GL000375 [cytosol]

1869. draw_prot_TD01GL002221_GO0090304
   53.5205 prot_pool_GO0090304 → prot_TD01GL002221 [cytosol]

1870. draw_prot_TD01GL003319_Other
   50.3485 prot_pool_Other → prot_TD01GL003319 [cytosol]

1871. draw_prot_TD01GL003212_GO0006979
   33.8509 prot_pool_GO0006979 → prot_TD01GL003212 [cytosol]

1872. draw_prot_TD01GL001033_GO0005975
   54.961 prot_pool_GO0005975 → prot_TD01GL001033 [cytosol]

1873. draw_prot_TD01GL000991_GO0006629
   29.9924 prot_pool_GO0006629 → prot_TD01GL000991 [cytosol]

1874. draw_prot_TD01GL001681_GO0055086
   21.3953 prot_pool_GO0055086 → prot_TD01GL001681 [cytosol]

1875. draw_prot_TD01GL002444_GO0006520
   44.943 prot_pool_GO0006520 → prot_TD01GL002444 [cytosol]

1876. asparagine racemase (No1), EC 5.1.1.10
   L-Asparagine + 0.00108177 prot_TD01GL002444 → D-asparagine  (cytosol)
   Genes: TD01GL002444

1877. asparagine racemase (reversible) (No1), EC 5.1.1.10
   D-asparagine + 1.63758e-05 prot_TD01GL002444 → L-Asparagine  (cytosol)
   Genes: TD01GL002444

1878. leucine racemase (No1), EC 5.1.1.10
   L-Leucine + 1.2176e-05 prot_TD01GL002444 → D-leucine  (cytosol)
   Genes: TD01GL002444

1879. leucine racemase (reversible) (No1), EC 5.1.1.10
   D-leucine + 0.00189148 prot_TD01GL002444 → L-Leucine  (cytosol)
   Genes: TD01GL002444

1880. glutamine racemase (No1), EC 5.1.1.10
   L-Glutamine + 0.00288392 prot_TD01GL002444 → D-glutamine  (cytosol)
   Genes: TD01GL002444

1881. glutamine racemase (reversible) (No1), EC 5.1.1.10
   D-glutamine + 2.57805e-08 prot_TD01GL002444 → L-Glutamine  (cytosol)
   Genes: TD01GL002444

1882. glutamyl-tRNA(Gln) amidotransferase;aspartyl-tRNAAsn amidotransferase;glutamyl-tRNAGln amidotransferase (arm)
   ATP + H2O + L-Glutamine + L-glutamyl-tRNAGln → pmet_6.3.5.7-RXN  (cytosol)

1883. glutamyl-tRNAGln amidotransferase;anspartyl-tRNA(Asn) amidotransferase (arm)
   ATP + H2O + L-Glutamine + L-aspartyl-tRNAAsn → pmet_6.3.5.6-RXN  (cytosol)

1884. arginine racemase (No1), EC 5.1.1.9
   L-Arginine + 0.000168553 prot_TD01GL002444 → D-arginine  (cytosol)
   Genes: TD01GL002444
   Rhea 18072; KEGG R00567

1885. arginine racemase (reversible) (No1), EC 5.1.1.9
   D-arginine + 0.00038776 prot_TD01GL002444 → L-Arginine  (cytosol)
   Genes: TD01GL002444
   Rhea 18072; KEGG R00567

1886. Sodium independent arginine transport;sodium independent arginine plasma membrane transport;L-arginine exporter (reversible)
   L-Arginine [cytosol] → L-Arginine [periplasm]
   Genes: TD01GL000853

1887. Sodium independent arginine transport;sodium independent arginine plasma membrane transport;L-arginine exporter
   L-Arginine [periplasm] → L-Arginine [cytosol]
   Genes: TD01GL000853

1888. (reversible)
   L-Arginine [periplasm] → L-Arginine [extracellular space]

1889. ExchangeEP_ARG
   L-Arginine [extracellular space] → L-Arginine [periplasm]

1890. draw_prot_TD01GL000050_GO0006766
   38.1239 prot_pool_GO0006766 → prot_TD01GL000050 [cytosol]

1891. draw_prot_TD01GL002005_GO1901607
   40.9141 prot_pool_GO1901607 → prot_TD01GL002005 [cytosol]

1892. draw_prot_TD01GL000378_GO0090304
   33.8308 prot_pool_GO0090304 → prot_TD01GL000378 [cytosol]

1893. draw_prot_TD01GL002240_GO0090304
   31.9544 prot_pool_GO0090304 → prot_TD01GL002240 [cytosol]

1894. draw_prot_TD01GL001415_Other
   63.5508 prot_pool_Other → prot_TD01GL001415 [cytosol]

1895. draw_prot_TD01GL003341_GO0006979
   116.931 prot_pool_GO0006979 → prot_TD01GL003341 [cytosol]

1896. draw_prot_TD01GL001034_GO0005975
   52.441 prot_pool_GO0005975 → prot_TD01GL001034 [cytosol]

1897. draw_prot_TD01GL000992_GO0006629
   27.6164 prot_pool_GO0006629 → prot_TD01GL000992 [cytosol]

1898. draw_prot_TD01GL001902_GO0055086
   37.4605 prot_pool_GO0055086 → prot_TD01GL001902 [cytosol]

1899. draw_prot_TD01GL002494_GO0006520
   65.9716 prot_pool_GO0006520 → prot_TD01GL002494 [cytosol]

1900. draw_prot_TD01GL000220_GO0006766
   21.0921 prot_pool_GO0006766 → prot_TD01GL000220 [cytosol]

1901. draw_prot_TD01GL002036_GO1901607
   45.5421 prot_pool_GO1901607 → prot_TD01GL002036 [cytosol]

1902. draw_prot_TD01GL000390_GO0090304
   44.6973 prot_pool_GO0090304 → prot_TD01GL000390 [cytosol]

1903. draw_prot_TD01GL002249_GO0090304
   37.1591 prot_pool_GO0090304 → prot_TD01GL002249 [cytosol]

1904. draw_prot_TD01GL001075_Other
   28.8043 prot_pool_Other → prot_TD01GL001075 [cytosol]

1905. draw_prot_TD01GL003432_GO0006979
   103.374 prot_pool_GO0006979 → prot_TD01GL003432 [cytosol]

1906. draw_prot_TD01GL001069_GO0005975
   39.5845 prot_pool_GO0005975 → prot_TD01GL001069 [cytosol]

1907. draw_prot_TD01GL001185_GO0006629
   30.5103 prot_pool_GO0006629 → prot_TD01GL001185 [cytosol]

1908. draw_prot_TD01GL002047_GO0055086
   56.1197 prot_pool_GO0055086 → prot_TD01GL002047 [cytosol]

1909. draw_prot_TD01GL002556_GO0006520
   61.7839 prot_pool_GO0006520 → prot_TD01GL002556 [cytosol]

1910. draw_prot_TD01GL000221_GO0006766
   28.0085 prot_pool_GO0006766 → prot_TD01GL000221 [cytosol]

1911. draw_prot_TD01GL002049_GO1901607
   20.6676 prot_pool_GO1901607 → prot_TD01GL002049 [cytosol]

1912. draw_prot_TD01GL000483_GO0090304
   56.8366 prot_pool_GO0090304 → prot_TD01GL000483 [cytosol]

1913. draw_prot_TD01GL002250_GO0090304
   82.8465 prot_pool_GO0090304 → prot_TD01GL002250 [cytosol]

1914. draw_prot_TD01GL000437_Other
   27.1546 prot_pool_Other → prot_TD01GL000437 [cytosol]

1915. draw_prot_TD01GL003441_GO0006979
   82.12 prot_pool_GO0006979 → prot_TD01GL003441 [cytosol]

1916. draw_prot_TD01GL001224_GO0005975
   24.0613 prot_pool_GO0005975 → prot_TD01GL001224 [cytosol]

1917. draw_prot_TD01GL001207_GO0006629
   39.8276 prot_pool_GO0006629 → prot_TD01GL001207 [cytosol]

1918. draw_prot_TD01GL002220_GO0055086
   86.3107 prot_pool_GO0055086 → prot_TD01GL002220 [cytosol]

1919. draw_prot_TD01GL002817_GO0006520
   61.5788 prot_pool_GO0006520 → prot_TD01GL002817 [cytosol]

1920. draw_prot_TD01GL000356_GO0006766
   32.623 prot_pool_GO0006766 → prot_TD01GL000356 [cytosol]

1921. deoxycholate efflux pump
   Deoxycholate [periplasm] + H+ [periplasm] → Deoxycholate [extracellular space] + H+ [extracellular space]
   Genes: TD01GL001037 or TD01GL001036 or TD01GL002880 or TD01GL002553

1922. deoxycholate efflux pump
   Deoxycholate [periplasm] + H+ [periplasm] → Deoxycholate [extracellular space] + H+ [extracellular space]
   Genes: TD01GL001036

1923. norfloxacin:Na+ antiport
   CPD-21015 [cytosol] + Sodium [periplasm] → CPD-21015 [periplasm] + Sodium [cytosol]
   Genes: TD01GL001311

1924. norfloxacin:Na+ antiport (reversible)
   CPD-21015 [periplasm] + Sodium [cytosol] → CPD-21015 [cytosol] + Sodium [periplasm]
   Genes: TD01GL001311

1925. transport of L-phenylalanine;L-phenylalanine transport (arm)
   ATP [cytosol] + H2O [cytosol] + L-Phenylalanine [periplasm] → pmet_TRANS-RXN-312 [cytosol]

1926. aspartate transport;L-aspartate:H+ symporter;transport of L-aspartate
   L-Aspartate [periplasm] + 2 H+ [periplasm] → L-Aspartate [cytosol] + 2 H+ [cytosol]
   Genes: TD01GL001240 or TD01GL002946

1927. L-valine exporter
   L-Valine [periplasm] → L-Valine [cytosol]
   Genes: TD01GL002833

1928. L-valine exporter (reversible)
   L-Valine [cytosol] → L-Valine [periplasm]
   Genes: TD01GL002833

1929. (reversible)
   L-Valine [periplasm] → L-Valine [extracellular space]

1930. ExchangeEP_VAL
   L-Valine [extracellular space] → L-Valine [periplasm]

1931. bicozamycin:H+ antiporter
   CPD-20921 [periplasm] + H+ [cytosol] → CPD-20921 [cytosol] + H+ [periplasm]
   Genes: TD01GL000805 or TD01GL001284 or TD01GL003552

1932. bicozamycin:H+ antiporter (reversible)
   CPD-20921 [cytosol] + H+ [periplasm] → CPD-20921 [periplasm] + H+ [cytosol]
   Genes: TD01GL000805 or TD01GL001284 or TD01GL003552

1933. guanosine:H+ antiporter
   Guanosine [periplasm] + H+ [cytosol] → Guanosine [cytosol] + H+ [periplasm]
   Genes: TD01GL000366

1934. guanosine:H+ antiporter (reversible)
   Guanosine [cytosol] + H+ [periplasm] → Guanosine [periplasm] + H+ [cytosol]
   Genes: TD01GL000366

1935. p-aminobenzoyl glutamate:H+ symporter
   CPD0-889 [periplasm] + H+ [periplasm] → CPD0-889 [cytosol] + H+ [cytosol]
   Genes: TD01GL002902

1936. p-aminobenzoyl glutamate:H+ symporter (reversible)
   CPD0-889 [cytosol] + H+ [cytosol] → CPD0-889 [periplasm] + H+ [periplasm]
   Genes: TD01GL002902

1937. transport of N-acetyl-beta-D-glucosamine(anhydrous)-N-acetylmuramate
   CPD0-1081 [periplasm] + H+ [periplasm] → N-acetyl-beta-D-glucosamine-1,6-anhydro-N-acetyl-beta-D-muramate [cytosol] + H+ [cytosol]
   Genes: TD01GL002152

1938. transport of N-acetyl-beta-D-glucosamine(anhydrous)-N-acetylmuramate (reversible)
   N-acetyl-beta-D-glucosamine-1,6-anhydro-N-acetyl-beta-D-muramate [cytosol] + H+ [cytosol] → CPD0-1081 [periplasm] + H+ [periplasm]
   Genes: TD01GL002152

1939. L-arabinose exporter
   L-ARABINOSE [periplasm] + H+ [cytosol] → L-ARABINOSE [cytosol] + H+ [periplasm]
   Genes: TD01GL003755

1940. L-arabinose exporter (reversible)
   L-ARABINOSE [cytosol] + H+ [periplasm] → L-ARABINOSE [periplasm] + H+ [cytosol]
   Genes: TD01GL003755

1941. tetraphenylphosphonium:Na+ antiport
   CPD-20890 [cytosol] + Sodium [periplasm] → CPD-20890 [periplasm] + Sodium [cytosol]
   Genes: TD01GL001311

1942. tetraphenylphosphonium:Na+ antiport (reversible)
   CPD-20890 [periplasm] + Sodium [cytosol] → CPD-20890 [cytosol] + Sodium [periplasm]
   Genes: TD01GL001311

1943. L-homoserine lactone:H+ antiport
   CPD-15554 [periplasm] + H+ [cytosol] → CPD-15554 [cytosol] + H+ [periplasm]
   Genes: TD01GL002962

1944. L-homoserine lactone:H+ antiport (reversible)
   CPD-15554 [cytosol] + H+ [periplasm] → CPD-15554 [periplasm] + H+ [cytosol]
   Genes: TD01GL002962

1945. transport of GlcNAc-1,6-anhMurNAc-L-Ala-gamma-D-Glu-DAP-D-Ala
   CPD0-1080 [periplasm] + H+ [periplasm] → GlcNAc-1,6-anhMurNAc-L-Ala-gamma-D-Glu-DAP-D-Ala [cytosol] + H+ [cytosol]
   Genes: TD01GL002152

1946. transport of GlcNAc-1,6-anhMurNAc-L-Ala-gamma-D-Glu-DAP-D-Ala (reversible)
   GlcNAc-1,6-anhMurNAc-L-Ala-gamma-D-Glu-DAP-D-Ala [cytosol] + H+ [cytosol] → CPD0-1080 [periplasm] + H+ [periplasm]
   Genes: TD01GL002152

1947. transport of tellurite
   CPD-4544 [periplasm] + Sodium [periplasm] → CPD-4544 [cytosol] + Sodium [cytosol]
   Genes: TD01GL003050

1948. transport of tellurite (reversible)
   CPD-4544 [cytosol] + Sodium [cytosol] → CPD-4544 [periplasm] + Sodium [periplasm]
   Genes: TD01GL003050

1949. autoinducer 2 exporter
   TRANS-RXN0-453 [periplasm] → TRANS-RXN0-453 [cytosol]
   Genes: TD01GL001242

1950. autoinducer 2 exporter (reversible)
   TRANS-RXN0-453 [cytosol] → TRANS-RXN0-453 [periplasm]
   Genes: TD01GL001242

1951. deoxycholate:Na+ antiport
   Deoxycholate [periplasm] + Sodium [cytosol] → Deoxycholate [cytosol] + Sodium [periplasm]
   Genes: TD01GL001311

1952. deoxycholate:Na+ antiport (reversible)
   Deoxycholate [cytosol] + Sodium [periplasm] → Deoxycholate [periplasm] + Sodium [cytosol]
   Genes: TD01GL001311

1953. ExchangeEP_CL-
   Chloride [extracellular space] → Chloride [periplasm]

1954. (reversible)
   Chloride [periplasm] → Chloride [extracellular space]

1955. ExchangeEP_Glucopyranose
   D-Glucose [extracellular space] → D-Glucose [periplasm]

1956. (reversible)
   D-Glucose [periplasm] → D-Glucose [extracellular space]

1957. ExchangeEP_UREA
   Urea CH4N2O [extracellular space] → Urea CH4N2O [periplasm]

1958. (reversible)
   Urea CH4N2O [periplasm] → Urea CH4N2O [extracellular space]

1959. ExchangeEP_MG+2
   Magnesium [extracellular space] → Magnesium [periplasm]

1960. (reversible)
   Magnesium [periplasm] → Magnesium [extracellular space]

1961. ExchangeEP_HSO4
   Sulfate [extracellular space] → Sulfate [periplasm]

1962. (reversible)
   Sulfate [periplasm] → Sulfate [extracellular space]

1963. ExchangeEP_FE+3
   Iron (Fe3+) [extracellular space] → Iron (Fe3+) [periplasm]

1964. (reversible)
   Iron (Fe3+) [periplasm] → Iron (Fe3+) [extracellular space]

1965. ExchangeEP_CIT
   Citrate [extracellular space] → Citrate [periplasm]

1966. (reversible)
   Citrate [periplasm] → Citrate [extracellular space]

1967. ExchangeEP_FE+2
   Fe2+ [extracellular space] → Fe2+ [periplasm]

1968. (reversible)
   Fe2+ [periplasm] → Fe2+ [extracellular space]

1969. ExchangeEP_MN+2
   Manganese [extracellular space] → Manganese [periplasm]

1970. (reversible)
   Manganese [periplasm] → Manganese [extracellular space]

1971. ExchangeEP_CO+2
   Co2+ [extracellular space] → Co2+ [periplasm]

1972. (reversible)
   Co2+ [periplasm] → Co2+ [extracellular space]

1973. ExchangeEP_K+
   Potassium [extracellular space] → Potassium [periplasm]

1974. (reversible)
   Potassium [periplasm] → Potassium [extracellular space]

1975. ExchangeEP_NI+2
   Nickel [extracellular space] → Nickel [periplasm]

1976. (reversible)
   Nickel [periplasm] → Nickel [extracellular space]

1977. ExchangeEP_CPD-3
   Molybdate [extracellular space] → Molybdate [periplasm]

1978. (reversible)
   Molybdate [periplasm] → Molybdate [extracellular space]

1979. ExchangeEP_L-ALPHA-ALANINE
   L-Alanine [extracellular space] → L-Alanine [periplasm]

1980. (reversible)
   L-Alanine [periplasm] → L-Alanine [extracellular space]

1981. ExchangeEP_CYS
   L-Cysteine [extracellular space] → L-Cysteine [periplasm]

1982. (reversible)
   L-Cysteine [periplasm] → L-Cysteine [extracellular space]

1983. ExchangeEP_L-ASPARTATE
   L-Aspartate [extracellular space] → L-Aspartate [periplasm]

1984. (reversible)
   L-Aspartate [periplasm] → L-Aspartate [extracellular space]

1985. ExchangeEP_PHE
   L-Phenylalanine [extracellular space] → L-Phenylalanine [periplasm]

1986. (reversible)
   L-Phenylalanine [periplasm] → L-Phenylalanine [extracellular space]

1987. ExchangeEP_GLY
   Glycine [extracellular space] → Glycine [periplasm]

1988. (reversible)
   Glycine [periplasm] → Glycine [extracellular space]

1989. ExchangeEP_HIS
   L-Histidine [extracellular space] → L-Histidine [periplasm]

1990. (reversible)
   L-Histidine [periplasm] → L-Histidine [extracellular space]

1991. ExchangeEP_ILE
   L-Isoleucine [extracellular space] → L-Isoleucine [periplasm]

1992. (reversible)
   L-Isoleucine [periplasm] → L-Isoleucine [extracellular space]

1993. ExchangeEP_LEU
   L-Leucine [extracellular space] → L-Leucine [periplasm]

1994. (reversible)
   L-Leucine [periplasm] → L-Leucine [extracellular space]

1995. ExchangeEP_MET
   L-Methionine [extracellular space] → L-Methionine [periplasm]

1996. (reversible)
   L-Methionine [periplasm] → L-Methionine [extracellular space]

1997. ExchangeEP_ASN
   L-Asparagine [extracellular space] → L-Asparagine [periplasm]

1998. (reversible)
   L-Asparagine [periplasm] → L-Asparagine [extracellular space]

1999. ExchangeEP_PRO
   L-Proline [extracellular space] → L-Proline [periplasm]

2000. (reversible)
   L-Proline [periplasm] → L-Proline [extracellular space]

2001. ExchangeEP_GLN
   L-Glutamine [extracellular space] → L-Glutamine [periplasm]

2002. (reversible)
   L-Glutamine [periplasm] → L-Glutamine [extracellular space]

2003. ExchangeEP_SER
   L-Serine [extracellular space] → L-Serine [periplasm]

2004. (reversible)
   L-Serine [periplasm] → L-Serine [extracellular space]

2005. ExchangeEP_THR
   L-Threonine [extracellular space] → L-Threonine [periplasm]

2006. (reversible)
   L-Threonine [periplasm] → L-Threonine [extracellular space]

2007. ExchangeEP_TRP
   L-Tryptophan [extracellular space] → L-Tryptophan [periplasm]

2008. (reversible)
   L-Tryptophan [periplasm] → L-Tryptophan [extracellular space]

2009. ExchangeEP_TYR
   L-Tyrosine [extracellular space] → L-Tyrosine [periplasm]

2010. (reversible)
   L-Tyrosine [periplasm] → L-Tyrosine [extracellular space]

2011. ExchangeEP_ADENINE
   Adenine [extracellular space] → Adenine [periplasm]

2012. (reversible)
   Adenine [periplasm] → Adenine [extracellular space]

2013. ExchangeEP_CPD-15990
   Trehalose [extracellular space] → Trehalose [periplasm]

2014. (reversible)
   Trehalose [periplasm] → Trehalose [extracellular space]

2015. ExchangeEP_L-LACTATE
   L-Lactate [extracellular space] → L-Lactate [periplasm]

2016. (reversible)
   L-Lactate [periplasm] → L-Lactate [extracellular space]